AGORA2 Streptococcus mutans TCI 219: Starch and sucrose metabolism
Organism: Streptococcus mutans TCI 219
20 reactions and 13 genes.

- Maltose + maltotriose → D-glucose + Maltotetraose in the cytosol. Amylomaltase (maltotriose) (EC 2.4.1.25), encoded by KA5_RS0106705.
- H2O + alpha-Methyl-D-glucoside ⇌ D-glucose + methanol in the cytosol. beta-glucosidase (methyl-alpha-D-glucoside) (EC 3.2.1.21), encoded by KA5_RS0104240.
- H2O + beta-Methylglucoside ⇌ D-glucose + methanol in the cytosol. beta-glucosidase (EC 3.2.1.21), encoded by KA5_RS0104240.
- 2 Sucrose ⇌ 1F-beta-D-Fructosylsucrose + D-glucose in the cytosol. Sucrose:sucrose 1F-beta-D-fructosyltransferase, encoded by WP_002271803.1 or KA5_RS0101970.
- Maltose + Maltotetraose → D-glucose + maltopentaose in the cytosol. Amylomaltase (maltotetraose) (EC 2.4.1.25), encoded by KA5_RS0106705.
- Maltose + maltopentaose → D-glucose + Maltohexaose in the cytosol. Amylomaltase (maltopentaose) (EC 2.4.1.25), encoded by KA5_RS0106705.
- Maltose + Maltohexaose → D-glucose + maltoheptaose in the cytosol. Amylomaltase (maltohexaose) (EC 2.4.1.25), encoded by KA5_RS0106705.
- maltoheptaose + phosphate ⇌ D-Glucose 1-phosphate + Maltohexaose in the cytosol. Maltodextrin phosphorylase (maltoheptaose) (EC 2.4.1.1), encoded by KA5_RS0106700 or WP_019317025.1.
- 3-Phospho-D-glyceroyl phosphate + D-Glucose 1-phosphate ⇌ 3-Phospho-D-glycerate + Alpha-D-Glucose 1,6-bisphosphate in the cytosol. 3 phospho D glyceroyl phosphate alpha D glucose 1 phosphate 6 phosphotransferase, encoded by KA5_RS0105225.
- maltopentaose + phosphate ⇌ D-Glucose 1-phosphate + Maltotetraose in the cytosol. Maltodextrin phosphorylase (maltopentaose) (EC 2.4.1.1), encoded by WP_019317025.1 or KA5_RS0106700.
- Maltohexaose + phosphate ⇌ D-Glucose 1-phosphate + maltopentaose in the cytosol. Maltodextrin phosphorylase (maltohexaose) (EC 2.4.1.1), encoded by WP_019317025.1 or KA5_RS0106700.
- 8 H2O + starch, structure 1 (1,6-{7[1,4-Glc], 4[1,4-Glc]}) → 8 D-glucose + starch, structure 2 (1,6-{2[1,4-Glc], [1,4-Glc]}) in the extracellular space. Alpha-Amylase, Extracellular (Strch1 -> Strch2), no gene assigned.
- H2O + starch, structure 2 (1,6-{2[1,4-Glc], [1,4-Glc]}) → D-glucose + Maltose in the extracellular space. Oligo-1, 6-Glucosidase (Strch2 ->Strch3), Extracellular, no gene assigned.
- cellobiose + H2O → 2 D-glucose in the cytosol. 1,4-beta-D-Glucan glucohydrolase (EC 3.2.1.21), encoded by KA5_RS0104240.
- H2O + Sucrose 6-phosphate → D-Fructose + D-Glucose 6-phosphate in the cytosol. beta-fructofuranosidase (EC 3.2.1.26), encoded by KA5_RS0100340.
- ADP alpha-D-glucoside(2-) → ADP + Glycogen + H+ in the cytosol. glycogen synthase (ADPGlc) (EC 2.4.1.21), encoded by KA5_RS0106575.
- Glycogen + phosphate → D-Glucose 1-phosphate in the cytosol. glycogen phosphorylase, encoded by (WP_019317025.1 or KA5_RS0106700) or KA5_RS0106570.
- H2O + Maltose → 2 D-glucose in the cytosol. Alpha-Glucosidase (EC 3.2.1.20), encoded by WP_019316877.1 or KA5_RS0100450.
- H2O + Maltose 6-phosphate → D-Glucose 6-phosphate + D-glucose in the cytosol. maltose-6-phosphate hydrolase (EC 3.2.1.122), no gene assigned.
- H2O + alpha,alpha-Trehalose 6-phosphate → D-Glucose 6-phosphate + D-glucose in the cytosol. trehalose-6-phosphate hydrolase (EC 3.2.1.93), encoded by KA5_RS0108700.

Genes: KA5_RS0106705, KA5_RS0104240, KA5_RS0100340, KA5_RS0105225, WP_019317025.1, KA5_RS0106700, KA5_RS0106570, KA5_RS0106575, WP_019316877.1, KA5_RS0100450, WP_002271803.1, KA5_RS0101970, KA5_RS0108700